A KEGG organism pathway
Organism: Brachyspira pilosicoli B2904 (Prokaryotes > Bacteria > Spirochaetota > Brachyspira)
The steps and any description are KEGG's general ones. This genome's genes are matched to them by orthology.

## Reaction sequence 1
(1) L-Glutamate => N-Acetyl-L-glutamate. Acetyl-CoA + L-Glutamate <=> CoA + N-Acetyl-L-glutamate (R00259, EC 2.3.1.1). Catalysed by glutamate N-acetyltransferase / amino-acid N-acetyltransferase: argJ (B2904_orf1606), argJ (B2904_orf258).
(2) N-Acetyl-L-glutamate => N-Acetyl-L-glutamate 5-phosphate. ATP + N-Acetyl-L-glutamate <=> ADP + N-Acetyl-L-glutamate 5-phosphate (R02649, EC 2.7.2.8). Catalysed by acetylglutamate kinase: argB (B2904_orf1607).
(3) N-Acetyl-L-glutamate 5-phosphate => N-Acetyl-L-glutamate 5-semialdehyde. N-Acetyl-L-glutamate 5-semialdehyde + Orthophosphate + NADP+ <=> N-Acetyl-L-glutamate 5-phosphate + NADPH + H+ (R03443, EC 1.2.1.38). Catalysed by N-acetyl-gamma-glutamyl-phosphate reductase: argC (B2904_orf1605).
(4) N-Acetyl-L-glutamate 5-semialdehyde => N-Acetylornithine. N-Acetylornithine + 2-Oxoglutarate <=> N-Acetyl-L-glutamate 5-semialdehyde + L-Glutamate (R02283, EC 2.6.1.11). Catalysed by acetylornithine/N-succinyldiaminopimelate aminotransferase: argD (B2904_orf1608).
(5) N-Acetylornithine => L-Ornithine. N-Acetylornithine + H2O <=> Acetate + L-Ornithine (R00669, EC 3.5.1.16). Catalysed by acetylornithine deacetylase: B2904_orf2395. Alternatively: N-Acetylornithine + L-Glutamate <=> L-Ornithine + N-Acetyl-L-glutamate (R02282, EC 2.3.1.35). Catalysed by glutamate N-acetyltransferase / amino-acid N-acetyltransferase: argJ.

## Reaction sequence 2
(1) Glycerone phosphate <=> D-Glyceraldehyde 3-phosphate. D-Glyceraldehyde 3-phosphate <=> Glycerone phosphate (R01015, EC 5.3.1.1). Catalysed by triosephosphate isomerase (TIM): B2904_orf2027.
(2) D-Glyceraldehyde 3-phosphate <=> 3-Phospho-D-glyceroyl phosphate. D-Glyceraldehyde 3-phosphate + Orthophosphate + NAD+ <=> 3-Phospho-D-glyceroyl phosphate + NADH + H+ (R01061, EC 1.2.1.12). Catalysed by glyceraldehyde 3-phosphate dehydrogenase (phosphorylating): B2904_orf988.
(3) 3-Phospho-D-glyceroyl phosphate <=> 3-Phospho-D-glycerate. ATP + 3-Phospho-D-glycerate <=> ADP + 3-Phospho-D-glyceroyl phosphate (R01512, EC 2.7.2.3). Catalysed by phosphoglycerate kinase: pgk (B2904_orf987).
(4) 3-Phospho-D-glycerate <=> 2-Phospho-D-glycerate. 2-Phospho-D-glycerate <=> 3-Phospho-D-glycerate (R01518, EC 5.4.2.11). Catalysed by 2,3-bisphosphoglycerate-dependent phosphoglycerate mutase: B2904_orf376.
(5) 2-Phospho-D-glycerate <=> Phosphoenolpyruvate. 2-Phospho-D-glycerate <=> Phosphoenolpyruvate + H2O (R00658, EC 4.2.1.11). Catalysed by enolase 1/2/3: B2904_orf2242.
(6) Phosphoenolpyruvate => Pyruvate. ATP + Pyruvate <=> ADP + Phosphoenolpyruvate (R00200, EC 2.7.1.40). Catalysed by pyruvate kinase: pyk (B2904_orf837).

## Reaction sequence 3
(1) L-Aspartate => 4-Phospho-L-aspartate. ATP + L-Aspartate <=> ADP + 4-Phospho-L-aspartate (R00480, EC 2.7.2.4). Catalysed by aspartate kinase: B2904_orf422.
(2) 4-Phospho-L-aspartate => L-Aspartate 4-semialdehyde. L-Aspartate 4-semialdehyde + Orthophosphate + NADP+ <=> 4-Phospho-L-aspartate + NADPH + H+ (R02291, EC 1.2.1.11). Catalysed by aspartate-semialdehyde dehydrogenase: asd (B2904_orf2636).
(3) L-Aspartate 4-semialdehyde => L-Homoserine. L-Homoserine + NAD+ <=> L-Aspartate 4-semialdehyde + NADH + H+ (R01773, EC 1.1.1.3). Catalysed by homoserine dehydrogenase: B2904_orf1345. Alternatively: L-Homoserine + NADP+ <=> L-Aspartate 4-semialdehyde + NADPH + H+ (R01775, EC 1.1.1.3). Catalysed by homoserine dehydrogenase: B2904_orf1345.
(4) L-Homoserine => O-Phospho-L-homoserine. ATP + L-Homoserine <=> ADP + O-Phospho-L-homoserine (R01771, EC 2.7.1.39). Catalysed by homoserine kinase: B2904_orf1560.
(5) O-Phospho-L-homoserine => L-Threonine. O-Phospho-L-homoserine + H2O <=> L-Threonine + Orthophosphate (R01466, EC 4.2.3.1). Catalysed by threonine synthase: B2904_orf1561.

## Reaction sequence 4
(1) D-Fructose 6-phosphate + D-Glyceraldehyde 3-phosphate <=> D-Erythrose 4-phosphate + D-Xylulose 5-phosphate (R01067, EC 2.2.1.1). Catalysed by transketolase: B2904_orf252, B2904_orf253.
(2) D-Erythrose 4-phosphate + D-Fructose 6-phosphate <=> Sedoheptulose 7-phosphate + D-Glyceraldehyde 3-phosphate. Sedoheptulose 7-phosphate + D-Glyceraldehyde 3-phosphate <=> D-Erythrose 4-phosphate + D-Fructose 6-phosphate (R08575, EC 2.2.1.2). Catalysed by transaldolase: tal (B2904_orf244).
(3) Sedoheptulose 7-phosphate + D-Glyceraldehyde 3-phosphate <=> D-Ribose 5-phosphate + D-Xylulose 5-phosphate (R01641, EC 2.2.1.1). Catalysed by transketolase: B2904_orf252, B2904_orf253.
(4) D-Xylulose 5-phosphate <=> D-Ribulose 5-phosphate. D-Ribulose 5-phosphate <=> D-Xylulose 5-phosphate (R01529, EC 5.1.3.1). Catalysed by ribulose-phosphate 3-epimerase: B2904_orf1624.
(5) D-Ribulose 5-phosphate <=> D-Ribose 5-phosphate. D-Ribose 5-phosphate <=> D-Ribulose 5-phosphate (R01056, EC 5.3.1.6). Catalysed by ribose 5-phosphate isomerase B: rplB (B2904_orf1477).

## Reaction sequence 5
(1) Oxaloacetate + Acetyl-CoA => Citrate. Citrate + CoA <=> Acetyl-CoA + H2O + Oxaloacetate (R00351, EC 2.3.3.5). Catalysed by 2-methylcitrate synthase: B2904_orf1034.
(2) Citrate => Isocitrate. Citrate <=> cis-Aconitate + H2O (R01325, EC 4.2.1.3). Catalysed by aconitate hydratase A / 2-methylisocitrate dehydratase: B2904_orf1032. Then: Isocitrate <=> cis-Aconitate + H2O (R01900, EC 4.2.1.3). Catalysed by aconitate hydratase A / 2-methylisocitrate dehydratase: B2904_orf1032. Alternatively: Citrate <=> Isocitrate (R01324, EC 4.2.1.3). Catalysed by aconitate hydratase A / 2-methylisocitrate dehydratase: B2904_orf1032.
(3) Isocitrate => 2-Oxoglutarate. Isocitrate + NADP+ <=> Oxalosuccinate + NADPH + H+ (R01899, EC 1.1.1.42). Catalysed by isocitrate dehydrogenase: B2904_orf1033. Then: Oxalosuccinate <=> 2-Oxoglutarate + CO2 (R00268, EC 1.1.1.42). Catalysed by isocitrate dehydrogenase: B2904_orf1033. Alternatively: Isocitrate + NADP+ <=> 2-Oxoglutarate + CO2 + NADPH + H+ (R00267, EC 1.1.1.42). Catalysed by isocitrate dehydrogenase: B2904_orf1033.

## Reaction sequence 6
(1) L-Glutamate => L-Glutamyl 5-phosphate. ATP + L-Glutamate <=> ADP + L-Glutamyl 5-phosphate (R00239, EC 2.7.2.11). Catalysed by glutamate 5-kinase: proB (B2904_orf2004).
(2) L-Glutamyl 5-phosphate => L-Glutamate 5-semialdehyde. L-Glutamate 5-semialdehyde + Orthophosphate + NADP+ <=> L-Glutamyl 5-phosphate + NADPH + H+ (R03313, EC 1.2.1.41). Catalysed by glutamate-5-semialdehyde dehydrogenase: B2904_orf1371.
(3) L-Glutamate 5-semialdehyde => (S)-1-Pyrroline-5-carboxylate. L-Glutamate 5-semialdehyde <=> (S)-1-Pyrroline-5-carboxylate + H2O (R03314). Non-enzymatic.
(4) (S)-1-Pyrroline-5-carboxylate => L-Proline. L-Proline + NADP+ <=> (S)-1-Pyrroline-5-carboxylate + NADPH + H+ (R01251, EC 1.5.1.2). Catalysed by pyrroline-5-carboxylate reductase: B2904_orf1384.

## Reaction sequence 7
(1) L-Serine => O-Acetyl-L-serine. L-Serine + Acetyl-CoA <=> O-Acetyl-L-serine + CoA (R00586, EC 2.3.1.30). Catalysed by serine O-acetyltransferase: B2904_orf1549.
(2) O-Acetyl-L-serine + Hydrogen sulfide => L-Cysteine. O-Acetyl-L-serine + Hydrogen sulfide <=> L-Cysteine + Acetate (R00897, EC 2.5.1.47). Catalysed by cysteine synthase: B2904_orf1550.

## Reaction sequence 8 (genes listed for only part of it)
(1) L-Aspartate => 4-Phospho-L-aspartate. Reaction R00480 (B2904_orf422), as in step 1 of reaction sequence 3.
(2) 4-Phospho-L-aspartate => L-Aspartate 4-semialdehyde. Reaction R02291 (asd), as in step 2 of reaction sequence 3.
(3) L-Aspartate 4-semialdehyde => (2S,4S)-4-Hydroxy-2,3,4,5-tetrahydrodipicolinate. L-Aspartate 4-semialdehyde + Pyruvate <=> (2S,4S)-4-Hydroxy-2,3,4,5-tetrahydrodipicolinate + H2O (R10147, EC 4.3.3.7). Catalysed by 4-hydroxy-tetrahydrodipicolinate synthase: B2904_orf1341.
(4) (2S,4S)-4-Hydroxy-2,3,4,5-tetrahydrodipicolinate => 2,3,4,5-Tetrahydrodipicolinate. 2,3,4,5-Tetrahydrodipicolinate + NAD+ + H2O <=> (2S,4S)-4-Hydroxy-2,3,4,5-tetrahydrodipicolinate + NADH + H+ (R04198, EC 1.17.1.8). Catalysed by 4-hydroxy-tetrahydrodipicolinate reductase: B2904_orf1340. Alternatively: 2,3,4,5-Tetrahydrodipicolinate + NADP+ + H2O <=> (2S,4S)-4-Hydroxy-2,3,4,5-tetrahydrodipicolinate + NADPH + H+ (R04199, EC 1.17.1.8). Catalysed by 4-hydroxy-tetrahydrodipicolinate reductase: B2904_orf1340.
(5) 2,3,4,5-Tetrahydrodipicolinate => N-Acetyl-L-2-amino-6-oxopimelate. 2,3,4,5-Tetrahydrodipicolinate + Acetyl-CoA + H2O <=> N-Acetyl-L-2-amino-6-oxopimelate + CoA (R04364, EC 2.3.1.89). Catalysed by tetrahydrodipicolinate N-acetyltransferase: B2904_orf499.
(6) N-Acetyl-L-2-amino-6-oxopimelate => N6-Acetyl-LL-2,6-diaminoheptanedioate. N6-Acetyl-LL-2,6-diaminoheptanedioate + 2-Oxoglutarate <=> N-Acetyl-L-2-amino-6-oxopimelate + L-Glutamate (R04467, EC 2.6.1.-). Catalysed by aminotransferase: B2904_orf394.
(7) N6-Acetyl-LL-2,6-diaminoheptanedioate => LL-2,6-Diaminoheptanedioate. Reaction R02733. No gene is listed for this step.
(8) LL-2,6-Diaminoheptanedioate <=> meso-2,6-Diaminoheptanedioate (R02735, EC 5.1.1.7). Catalysed by diaminopimelate epimerase: B2904_orf1517.
(9) meso-2,6-Diaminoheptanedioate => L-Lysine. meso-2,6-Diaminoheptanedioate <=> L-Lysine + CO2 (R00451, EC 4.1.1.20). Catalysed by diaminopimelate decarboxylase: B2904_orf1440.

## Reaction sequence 9 (genes listed for only part of it)
(1) Pyruvate => (S)-2-Acetolactate. (S)-2-Acetolactate + CO2 <=> 2 Pyruvate (R00226, EC 2.2.1.6). Catalysed by acetolactate synthase I/II/III large subunit: B2904_orf1487; acetolactate synthase I/III small subunit: B2904_orf1486.
(2) (S)-2-Acetolactate <=> 3-Hydroxy-3-methyl-2-oxobutanoic acid (R05071, EC 1.1.1.86). Catalysed by ketol-acid reductoisomerase: B2904_orf1485.
(3) 3-Hydroxy-3-methyl-2-oxobutanoic acid => (R)-2,3-Dihydroxy-3-methylbutanoate. (R)-2,3-Dihydroxy-3-methylbutanoate + NADP+ <=> 3-Hydroxy-3-methyl-2-oxobutanoic acid + NADPH + H+ (R04440, EC 1.1.1.86). Catalysed by ketol-acid reductoisomerase: B2904_orf1485.
  Alternative to steps 2-3: (S)-2-Acetolactate => (R)-2,3-Dihydroxy-3-methylbutanoate. (R)-2,3-Dihydroxy-3-methylbutanoate + NADP+ <=> (S)-2-Acetolactate + NADPH + H+ (R04439, EC 1.1.1.86). Catalysed by ketol-acid reductoisomerase: B2904_orf1485.
(4) (R)-2,3-Dihydroxy-3-methylbutanoate => 3-Methyl-2-oxobutanoic acid. (R)-2,3-Dihydroxy-3-methylbutanoate <=> 3-Methyl-2-oxobutanoic acid + H2O (R04441, EC 4.2.1.9). Catalysed by dihydroxy-acid dehydratase: B2904_orf876.
(5) 3-Methyl-2-oxobutanoic acid <=> L-Valine. Reaction R01214. No gene is listed for this step.
(6) New starting compound: 2-Oxobutanoate => (S)-2-Aceto-2-hydroxybutanoate. Pyruvate + 2-Oxobutanoate <=> (S)-2-Aceto-2-hydroxybutanoate + CO2 (R08648, EC 2.2.1.6). Catalysed by acetolactate synthase I/II/III large subunit: B2904_orf1487; acetolactate synthase I/III small subunit: B2904_orf1486.
(7) (S)-2-Aceto-2-hydroxybutanoate <=> (R)-3-Hydroxy-3-methyl-2-oxopentanoate (R05069, EC 1.1.1.86). Catalysed by ketol-acid reductoisomerase: B2904_orf1485.
(8) (R)-3-Hydroxy-3-methyl-2-oxopentanoate => (R)-2,3-Dihydroxy-3-methylpentanoate. (R)-2,3-Dihydroxy-3-methylpentanoate + NADP+ <=> (R)-3-Hydroxy-3-methyl-2-oxopentanoate + NADPH + H+ (R05068, EC 1.1.1.86). Catalysed by ketol-acid reductoisomerase: B2904_orf1485.
(9) (R)-2,3-Dihydroxy-3-methylpentanoate => (S)-3-Methyl-2-oxopentanoic acid. (R)-2,3-Dihydroxy-3-methylpentanoate <=> (S)-3-Methyl-2-oxopentanoic acid + H2O (R05070, EC 4.2.1.9). Catalysed by dihydroxy-acid dehydratase: B2904_orf876.
(10) (S)-3-Methyl-2-oxopentanoic acid <=> L-Isoleucine. Reaction R02199. No gene is listed for this step.

## Reaction sequence 10 (genes listed for only part of it)
(1) L-Aspartate => 4-Phospho-L-aspartate. Reaction R00480 (B2904_orf422), as in step 1 of reaction sequence 3.
(2) 4-Phospho-L-aspartate => L-Aspartate 4-semialdehyde. Reaction R02291 (asd), as in step 2 of reaction sequence 3.
(3) L-Aspartate 4-semialdehyde => L-Homoserine. Reaction R01773 (B2904_orf1345), as in step 3 of reaction sequence 3. Alternatively: Reaction R01775 (B2904_orf1345), as in step 3 of reaction sequence 3.
(4) L-Homoserine => O-Succinyl-L-homoserine. Succinyl-CoA + L-Homoserine <=> CoA + O-Succinyl-L-homoserine (R01777, EC 2.3.1.46). Catalysed by homoserine O-acetyltransferase/O-succinyltransferase: B2904_orf2283.
(5) O-Succinyl-L-homoserine => L-Cystathionine. Reaction R03260. No gene is listed for this step.
(6) From the product of step 3: L-Homoserine => O-Phospho-L-homoserine. Reaction R01771 (B2904_orf1560), as in step 4 of reaction sequence 3.
(7) O-Phospho-L-homoserine => L-Cystathionine. Reaction R13363. No gene is listed for this step.
(8) L-Cystathionine => L-Homocysteine. L-Cystathionine + H2O <=> L-Homocysteine + Ammonia + Pyruvate (R01286, EC 4.4.1.13). Catalysed by cysteine-S-conjugate beta-lyase: B2904_orf860, B2904_orf953.
(9) L-Homocysteine => L-Methionine. 5-Methyltetrahydrofolate + L-Homocysteine <=> Tetrahydrofolate + L-Methionine (R00946, EC 2.1.1.13). Catalysed by 5-methyltetrahydrofolate--homocysteine methyltransferase: metH (B2904_orf1014), metH (B2904_orf1015).

## Reaction sequence 11 (genes listed for only part of it)
(1) Phosphoenolpyruvate + D-Erythrose 4-phosphate => 2-Dehydro-3-deoxy-D-arabino-heptonate 7-phosphate. Phosphoenolpyruvate + D-Erythrose 4-phosphate + H2O <=> 2-Dehydro-3-deoxy-D-arabino-heptonate 7-phosphate + Orthophosphate (R01826, EC 2.5.1.54). Catalysed by 3-deoxy-7-phosphoheptulonate synthase: B2904_orf2410, aroF (B2904_orf544).
(2) 2-Dehydro-3-deoxy-D-arabino-heptonate 7-phosphate => 3-Dehydroquinate. 2-Dehydro-3-deoxy-D-arabino-heptonate 7-phosphate <=> 3-Dehydroquinate + Orthophosphate (R03083, EC 4.2.3.4). Catalysed by 3-dehydroquinate synthase: B2904_orf2355.
(3) 3-Dehydroquinate => 3-Dehydroshikimate. 3-Dehydroquinate <=> 3-Dehydroshikimate + H2O (R03084, EC 4.2.1.10). Catalysed by 3-dehydroquinate dehydratase I: B2904_orf2611.
(4) 3-Dehydroshikimate => Shikimate. Reaction R02413. No gene is listed for this step.
(5) Shikimate => Shikimate 3-phosphate. ATP + Shikimate <=> ADP + Shikimate 3-phosphate (R02412, EC 2.7.1.71). Catalysed by shikimate kinase: B2904_orf273.
(6) Shikimate 3-phosphate => 5-O-(1-Carboxyvinyl)-3-phosphoshikimate. Phosphoenolpyruvate + Shikimate 3-phosphate <=> Orthophosphate + 5-O-(1-Carboxyvinyl)-3-phosphoshikimate (R03460, EC 2.5.1.19). Catalysed by 3-phosphoshikimate 1-carboxyvinyltransferase: B2904_orf1138.
(7) 5-O-(1-Carboxyvinyl)-3-phosphoshikimate => Chorismate. 5-O-(1-Carboxyvinyl)-3-phosphoshikimate <=> Chorismate + Orthophosphate (R01714, EC 4.2.3.5). Catalysed by chorismate synthase: aroC (B2904_orf590).

## Reaction sequence 12 (genes listed for only part of it)
(1) L-Glutamate => N-Acetyl-L-glutamate. Reaction R00259 (argJ), as in step 1 of reaction sequence 1.
(2) N-Acetyl-L-glutamate => N-Acetyl-L-glutamate 5-phosphate. Reaction R02649 (argB), as in step 2 of reaction sequence 1.
(3) N-Acetyl-L-glutamate 5-phosphate => N-Acetyl-L-glutamate 5-semialdehyde. Reaction R03443 (argC), as in step 3 of reaction sequence 1.
(4) N-Acetyl-L-glutamate 5-semialdehyde => N-Acetylornithine. Reaction R02283 (argD), as in step 4 of reaction sequence 1.
(5) N-Acetylornithine + Carbamoyl phosphate => N-Acetyl-L-citrulline. Carbamoyl phosphate + N-Acetylornithine <=> Orthophosphate + N-Acetyl-L-citrulline (R07245, EC 2.1.3.9). Catalysed by N-acetylornithine carbamoyltransferase: B2904_orf2101.
(6) N-Acetyl-L-citrulline => L-Citrulline. N-Acetyl-L-citrulline + H2O <=> Acetate + L-Citrulline (R09107, EC 3.5.1.16). Catalysed by acetylornithine deacetylase: B2904_orf2395.
(7) L-Citrulline + L-Aspartate => N-(L-Arginino)succinate. Reaction R01954. No gene is listed for this step.
(8) N-(L-Arginino)succinate => L-Arginine + Fumarate. Reaction R01086. No gene is listed for this step.

## Reaction sequence 13
(1) Chorismate <=> Prephenate (R01715, EC 5.4.99.5). Catalysed by chorismate mutase / prephenate dehydratase: pheA (B2904_orf272).
(2) Prephenate => 3-(4-Hydroxyphenyl)pyruvate. Prephenate + NAD+ <=> 3-(4-Hydroxyphenyl)pyruvate + CO2 + NADH + H+ (R01728, EC 1.3.1.12). Catalysed by prephenate dehydrogenase: B2904_orf1852.
(3) 3-(4-Hydroxyphenyl)pyruvate => L-Tyrosine. L-Tyrosine + 2-Oxoglutarate <=> 3-(4-Hydroxyphenyl)pyruvate + L-Glutamate (R00734, EC 2.6.1.1). Catalysed by aspartate aminotransferase: B2904_orf1569.

## Reaction sequence 14 (genes listed for only part of it)
(1) Pyruvate => (R)-2-Methylmalate. Reaction R07399. No gene is listed for this step.
(2) (R)-2-Methylmalate => 2-Methylmaleate. (R)-2-Methylmalate <=> 2-Methylmaleate + H2O (R03896, EC 4.2.1.35). Catalysed by 3-isopropylmalate/(R)-2-methylmalate dehydratase large subunit: B2904_orf1483; 3-isopropylmalate/(R)-2-methylmalate dehydratase small subunit: B2904_orf1482.
(3) 2-Methylmaleate => D-erythro-3-Methylmalate. 2-Methylmaleate + H2O <=> D-erythro-3-Methylmalate (R03898, EC 4.2.1.35). Catalysed by 3-isopropylmalate/(R)-2-methylmalate dehydratase large subunit: B2904_orf1483; 3-isopropylmalate/(R)-2-methylmalate dehydratase small subunit: B2904_orf1482.
(4) D-erythro-3-Methylmalate => 2-Oxobutanoate. 2-Oxobutanoate + CO2 + NADH + H+ <=> D-erythro-3-Methylmalate + NAD+ (R00994, EC 1.1.1.85). Catalysed by 3-isopropylmalate dehydrogenase: leuB (B2904_orf1481).

## Reaction sequence 15 (genes listed for only part of it)
(1) 3-Phospho-D-glycerate <=> 3-Phosphonooxypyruvate. 3-Phospho-D-glycerate + NAD+ <=> 3-Phosphonooxypyruvate + NADH + H+ (R01513, EC 1.1.1.95). Catalysed by D-3-phosphoglycerate dehydrogenase / 2-oxoglutarate reductase: serA (B2904_orf1682).
(2) 3-Phosphonooxypyruvate <=> O-Phospho-L-serine. Reaction R04173. No gene is listed for this step.
(3) O-Phospho-L-serine => L-Serine. O-Phospho-L-serine + H2O <=> L-Serine + Orthophosphate (R00582, EC 3.1.3.3). Catalysed by phosphoserine phosphatase: B2904_orf1683.

## Reaction sequence 16 (genes listed for only part of it)
(1) D-Ribulose 5-phosphate + Formaldehyde <=> D-arabino-Hex-3-ulose 6-phosphate. Reaction R05338. No gene is listed for this step.
(2) D-arabino-Hex-3-ulose 6-phosphate <=> D-Fructose 6-phosphate. Reaction R05339. No gene is listed for this step.
(3) D-Fructose 6-phosphate <=> D-Fructose 1,6-bisphosphate. ATP + D-Fructose 6-phosphate <=> ADP + D-Fructose 1,6-bisphosphate (R00756, EC 2.7.1.11). Catalysed by 6-phosphofructokinase 1: pfkA (B2904_orf467).
(4) D-Fructose 1,6-bisphosphate <=> D-Glyceraldehyde 3-phosphate. D-Fructose 1,6-bisphosphate <=> Glycerone phosphate + D-Glyceraldehyde 3-phosphate (R01068, EC 4.1.2.13). Catalysed by fructose-bisphosphate aldolase, class II: B2904_orf2361, fbaA (B2904_orf262).

## Further reactions
  N-Succinyl-2-L-amino-6-oxoheptanedioate => N-Succinyl-LL-2,6-diaminoheptanedioate. N-Succinyl-LL-2,6-diaminoheptanedioate + 2-Oxoglutarate <=> N-Succinyl-2-L-amino-6-oxoheptanedioate + L-Glutamate (R04475, EC 2.6.1.17). Catalysed by acetylornithine/N-succinyldiaminopimelate aminotransferase: argD.
  L-Methionine => S-Adenosyl-L-methionine. Orthophosphate + Diphosphate + S-Adenosyl-L-methionine <=> ATP + L-Methionine + H2O (R00177, EC 2.5.1.6). Catalysed by S-adenosylmethionine synthetase: metK (B2904_orf1728).
  S-Adenosyl-L-homocysteine => S-Ribosyl-L-homocysteine. S-Adenosyl-L-homocysteine + H2O <=> S-Ribosyl-L-homocysteine + Adenine (R00194, EC 3.2.2.9). Catalysed by adenosylhomocysteine nucleosidase: B2904_orf1095, B2904_orf1097, B2904_orf1730.
  Indoleglycerol phosphate => L-Tryptophan. L-Serine + Indoleglycerol phosphate <=> L-Tryptophan + D-Glyceraldehyde 3-phosphate + H2O (R02722, EC 4.2.1.20). Catalysed by tryptophan synthase beta chain: B2904_orf1260.
  L-Arginine => L-Ornithine + Urea. L-Arginine + H2O <=> L-Ornithine + Urea (R00551, EC 3.5.3.1). Catalysed by arginase: rocF (B2904_orf2194).
  Prephenate => Phenylpyruvate. Prephenate <=> Phenylpyruvate + H2O + CO2 (R01373, EC 4.2.1.51). Catalysed by chorismate mutase / prephenate dehydratase: pheA.
  Phenylpyruvate => L-Phenylalanine. L-Phenylalanine + 2-Oxoglutarate <=> Phenylpyruvate + L-Glutamate (R00694, EC 2.6.1.1). Catalysed by aspartate aminotransferase: B2904_orf1569.
  L-Arogenate => L-Phenylalanine. L-Arogenate <=> L-Phenylalanine + H2O + CO2 (R00691, EC 4.2.1.51). Catalysed by chorismate mutase / prephenate dehydratase: pheA.
  D-Ribose 5-phosphate => 5-Phospho-alpha-D-ribose 1-diphosphate. ATP + D-Ribose 5-phosphate <=> AMP + 5-Phospho-alpha-D-ribose 1-diphosphate (R01049, EC 2.7.6.1). Catalysed by ribose-phosphate pyrophosphokinase: B2904_orf1928.
  N-(5'-Phospho-D-1'-ribulosylformimino)-5-amino-1-(5''-phospho-D-ribosyl)-4-imidazolecarboxamide => D-erythro-1-(Imidazol-4-yl)glycerol 3-phosphate. N-(5'-Phospho-D-1'-ribulosylformimino)-5-amino-1-(5''-phospho-D-ribosyl)-4-imidazolecarboxamide + L-Glutamine <=> D-erythro-1-(Imidazol-4-yl)glycerol 3-phosphate + 1-(5'-Phosphoribosyl)-5-amino-4-imidazolecarboxamide + L-Glutamate (R04558, EC 4.3.2.10). Catalysed by imidazole glycerol-phosphate synthase subunit HisF: B2904_orf691.
  L-Histidinol phosphate => L-Histidinol. L-Histidinol phosphate + H2O <=> L-Histidinol + Orthophosphate (R03013, EC 3.1.3.15). Catalysed by histidinol-phosphatase (PHP family): B2904_orf2136, B2904_orf474.
  Pyruvate => Oxaloacetate. ATP + Pyruvate + HCO3- <=> ADP + Orthophosphate + Oxaloacetate (R00344, EC 6.4.1.1). Catalysed by pyruvate carboxylase subunit B: B2904_orf1329.
  3-Methyl-2-oxobutanoic acid => alpha-Isopropylmalate. alpha-Isopropylmalate + CoA <=> Acetyl-CoA + 3-Methyl-2-oxobutanoic acid + H2O (R01213, EC 2.3.3.13). Catalysed by 2-isopropylmalate synthase: leuA (B2904_orf1484).
  alpha-Isopropylmalate => (2R,3S)-3-Isopropylmalate. (2R,3S)-3-Isopropylmalate <=> alpha-Isopropylmalate (R10170, EC 4.2.1.33). Catalysed by 3-isopropylmalate/(R)-2-methylmalate dehydratase large subunit: B2904_orf1483; 3-isopropylmalate/(R)-2-methylmalate dehydratase small subunit: B2904_orf1482.
  (2R,3S)-3-Isopropylmalate => 4-Methyl-2-oxopentanoate. (2R,3S)-3-Isopropylmalate + NAD+ <=> 4-Methyl-2-oxopentanoate + CO2 + NADH + H+ (R10052, EC 1.1.1.85). Catalysed by 3-isopropylmalate dehydrogenase: leuB.
  L-Aspartate <=> Oxaloacetate. L-Aspartate + 2-Oxoglutarate <=> Oxaloacetate + L-Glutamate (R00355, EC 2.6.1.1). Catalysed by aspartate aminotransferase: B2904_orf1569.
  L-Glutamate => L-Glutamine. ATP + L-Glutamate + Ammonia <=> ADP + Orthophosphate + L-Glutamine (R00253, EC 6.3.1.2). Catalysed by glutamine synthetase: B2904_orf1378.
  L-Glutamine => L-Glutamate. 2 L-Glutamate + NADP+ <=> L-Glutamine + 2-Oxoglutarate + NADPH + H+ (R00114, EC 1.4.1.13). Catalysed by glutamate synthase (NADPH) small chain: B2904_orf947.
  L-Threonine <=> Glycine. L-Threonine <=> Glycine + Acetaldehyde (R00751, EC 4.1.2.48). Catalysed by threonine aldolase: B2904_orf2409.
  Glycine <=> L-Serine. 5,10-Methylenetetrahydrofolate + Glycine + H2O <=> Tetrahydrofolate + L-Serine (R00945, EC 2.1.2.1). Catalysed by glycine hydroxymethyltransferase: glyA (B2904_orf2450).
  L-Serine => Pyruvate. L-Serine <=> Pyruvate + Ammonia (R00220, EC 4.3.1.17). Catalysed by L-serine dehydratase: B2904_orf939, B2904_orf940.
  (S)-1-Pyrroline-5-carboxylate => L-Proline. L-Proline + NAD+ <=> (S)-1-Pyrroline-5-carboxylate + NADH + H+ (R01248, EC 1.5.1.2). Catalysed by pyrroline-5-carboxylate reductase: B2904_orf1384.
  O-Phospho-L-serine => L-Cysteine. O-Phospho-L-serine + Hydrogen sulfide <=> L-Cysteine + Orthophosphate (R07274, EC 2.5.1.47). Catalysed by cysteine synthase: B2904_orf1550.

The pathway described above: Biosynthesis of amino acids - Brachyspira pilosicoli B2904
KEGG pathway bpj01230
Class: Pathway map

This map presents a modular architecture of the biosynthesis pathways of twenty amino acids, which may be viewed as consisting of the core part and its extensions. The core part is the KEGG module for conversion of three-carbon compounds from glyceraldehyde-3P to pyruvate, together with the pathways around serine and glycine. This KEGG module is the most conserved one in the KEGG MODULE database and is found in almost all the completely sequenced genomes. The extensions are the pathways containing the reaction modules RM001, RM033, RM032, and RM002 for biosynthesis of branched-chain amino acids (left) and basic amino acids (bottom), and the pathways for biosynthesis of histidine and aromatic amino acids (top right). It is interesting to note that the so-called essential amino acids that cannot be synthesized in human and other organisms generally appear in these extensions. Furthermore, the bottom extension of basic amino acids appears to be most divergent containing multiple pathways for lysine biosynthesis and multiple gene sets for arginine biosynthesis.

## Modules complete in this genome
  Cysteine biosynthesis, serine => cysteine (M00021)
  Ornithine biosynthesis, glutamate => ornithine (M00028)
  Citrate cycle, first carbon oxidation, oxaloacetate => 2-oxoglutarate (M00010)
  Glycolysis, core module involving three-carbon compounds (M00002)
  PRPP biosynthesis, ribose-5P => PRPP (M00005)
  Pentose phosphate pathway, non-oxidative phase, fructose-6P => ribose-5P (M00007)
  Proline biosynthesis, glutamate => proline (M00015)
  Threonine biosynthesis, aspartate => homoserine => threonine (M00018)
  Leucine biosynthesis, 2-oxoisovalerate => 2-oxoisocaproate (M00432)
